A KEGG organism pathway
Organism: Borreliella burgdorferi CA382 (Prokaryotes > Bacteria > Spirochaetota > Borreliella)
The steps and any description are KEGG's general ones. This genome's genes are matched to them by orthology.

[Reaction sequence 1 (genes listed for only part of it)]
1. Acetyl-CoA <=> Acetoacetyl-CoA. 2 Acetyl-CoA <=> CoA + Acetoacetyl-CoA (R00238, EC 2.3.1.9). Catalysed by acetyl-CoA C-acetyltransferase: L144_00545.
2. Acetoacetyl-CoA + Acetyl-CoA <=> (S)-3-Hydroxy-3-methylglutaryl-CoA. (S)-3-Hydroxy-3-methylglutaryl-CoA + CoA <=> Acetyl-CoA + H2O + Acetoacetyl-CoA (R01978, EC 2.3.3.10). Catalysed by hydroxymethylglutaryl-CoA synthase: L144_03355.
3. (S)-3-Hydroxy-3-methylglutaryl-CoA <=> (R)-Mevalonate. Reaction R02082. No gene is listed for this step.
4. (R)-Mevalonate <=> (R)-5-Phosphomevalonate. ATP + (R)-Mevalonate <=> ADP + (R)-5-Phosphomevalonate (R02245, EC 2.7.1.36). Catalysed by mevalonate kinase: L144_03380.
5. (R)-5-Phosphomevalonate <=> (R)-5-Diphosphomevalonate. ATP + (R)-5-Phosphomevalonate <=> ADP + (R)-5-Diphosphomevalonate (R03245, EC 2.7.4.2). Catalysed by phosphomevalonate kinase: L144_03375.
6. (R)-5-Diphosphomevalonate <=> Isopentenyl diphosphate. ATP + (R)-5-Diphosphomevalonate <=> ADP + Orthophosphate + Isopentenyl diphosphate + CO2 (R01121, EC 4.1.1.33). Catalysed by diphosphomevalonate decarboxylase: L144_03370.
7. Isopentenyl diphosphate <=> Dimethylallyl diphosphate (R01123, EC 5.3.3.2). Catalysed by isopentenyl-diphosphate Delta-isomerase: L144_03360.

[Further reactions]
* (S)-3-Hydroxy-3-methylglutaryl-CoA <=> (R)-Mevalonate. (R)-Mevalonate + CoA + 2 NAD+ <=> (S)-3-Hydroxy-3-methylglutaryl-CoA + 2 NADH + 2 H+ (R02081, EC 1.1.1.88). Catalysed by hydroxymethylglutaryl-CoA reductase: L144_03365.
* L-Glutamate <=> L-Glutamyl-tRNA(Glu). tRNA(Glu) + L-Glutamate + ATP <=> L-Glutamyl-tRNA(Glu) + Diphosphate + AMP (R05578, EC 6.1.1.17). Catalysed by glutamyl-tRNA synthetase: gltX (L144_01825).
* 2-Phosphoglycolate <=> Glycolate. 2-Phosphoglycolate + H2O <=> Glycolate + Orthophosphate (R01334, EC 3.1.3.18). Catalysed by phosphoglycolate phosphatase: L144_03320.
* Glycine <=> L-Serine. 5,10-Methylenetetrahydrofolate + Glycine + H2O <=> Tetrahydrofolate + L-Serine (R00945, EC 2.1.2.1). Catalysed by glycine hydroxymethyltransferase: glyA (L144_02945).
* D-Fructose 6-phosphate <=> D-Mannose 6-phosphate. D-Mannose 6-phosphate <=> D-Fructose 6-phosphate (R00772, EC 5.3.1.8). Catalysed by mannose-6-phosphate isomerase: L144_02000.
* D-Mannose 6-phosphate <=> D-Mannose 1-phosphate (R01818, EC 5.4.2.8). Catalysed by phosphomannomutase: L144_04110.
* Anthraniloyl-CoA <=> 2-Methylquinolin-4-ol. Anthraniloyl-CoA + 2 Malonyl-CoA <=> 2-Methylquinolin-4-ol + 3 CO2 + 3 CoA (R12049, EC 2.3.1.-). Catalysed by acyl carrier protein: acpP (L144_03460).
* L-Methionine <=> S-Adenosyl-L-methionine. Orthophosphate + Diphosphate + S-Adenosyl-L-methionine <=> ATP + L-Methionine + H2O (R00177, EC 2.5.1.6). Catalysed by S-adenosylmethionine synthetase: L144_01845.
* Carbamoyl phosphate <=> L-Citrulline. Carbamoyl phosphate + L-Ornithine <=> Orthophosphate + L-Citrulline (R01398, EC 2.1.3.3). Catalysed by ornithine carbamoyltransferase: L144_04150.
* trans,trans-Farnesyl diphosphate <=> di-trans,poly-cis-Undecaprenyl diphosphate. trans,trans-Farnesyl diphosphate + 8 Isopentenyl diphosphate <=> di-trans,poly-cis-Undecaprenyl diphosphate + 8 Diphosphate (R06447, EC 2.5.1.31). Catalysed by undecaprenyl diphosphate synthase: L144_00600.
* trans,trans-Farnesyl diphosphate <=> all-trans-Octaprenyl diphosphate. trans,trans-Farnesyl diphosphate + 5 Isopentenyl diphosphate <=> all-trans-Octaprenyl diphosphate + 5 Diphosphate (R09248, EC 2.5.1.90). Catalysed by octaprenyl-diphosphate synthase: L144_01545.
* Pyruvate <=> Phosphoenolpyruvate. ATP + Pyruvate <=> ADP + Phosphoenolpyruvate (R00200, EC 2.7.1.40). Catalysed by pyruvate kinase: L144_01710.
* Dimethylallyl diphosphate <=> tRNA containing 6-isopentenyladenosine. Dimethylallyl diphosphate + tRNA adenine <=> Diphosphate + tRNA containing 6-isopentenyladenosine (R01122, EC 2.5.1.75). Catalysed by tRNA dimethylallyltransferase: miaA (L144_04045).
* 3-Phospho-D-glycerate <=> 3-Phospho-D-glyceroyl phosphate. ATP + 3-Phospho-D-glycerate <=> ADP + 3-Phospho-D-glyceroyl phosphate (R01512, EC 2.7.2.3). Catalysed by phosphoglycerate kinase: pgk (L144_00280).
* 2-Phospho-D-glycerate <=> Phosphoenolpyruvate. 2-Phospho-D-glycerate <=> Phosphoenolpyruvate + H2O (R00658, EC 4.2.1.11). Catalysed by enolase 1/2/3: eno (L144_01655).
* 2-Phospho-D-glycerate <=> 3-Phospho-D-glycerate (R01518, EC 5.4.2.11). Catalysed by 2,3-bisphosphoglycerate-dependent phosphoglycerate mutase: gpmA (L144_03230).
* ATP + Glycerol <=> ADP + sn-Glycerol 3-phosphate (R00847, EC 2.7.1.30). Catalysed by glycerol kinase: glpK (L144_01185).
* Phosphatidate <=> CDP-diacylglycerol. CTP + Phosphatidate <=> Diphosphate + CDP-diacylglycerol (R01799, EC 2.7.7.41). Catalysed by phosphatidate cytidylyltransferase: L144_00595.
* CDP-diacylglycerol <=> Phosphatidylcholine. CDP-diacylglycerol + Choline <=> CMP + Phosphatidylcholine (R05794, EC 2.7.8.24). Catalysed by phosphatidylcholine synthase: L144_01225.
* Phosphatidate <=> 1-Acyl-sn-glycerol 3-phosphate. Phosphatidate + CoA <=> 1-Acyl-sn-glycerol 3-phosphate + Acyl-CoA (R02241, EC 2.3.1.51). Catalysed by 1-acyl-sn-glycerol-3-phosphate acyltransferase: L144_00195.
* ADP <=> ATP. ATP + NDP <=> ADP + Nucleoside triphosphate (R00331, EC 2.7.4.6). Catalysed by nucleoside-diphosphate kinase: L144_02260.
* sn-Glycerol 3-phosphate <=> Glycerone phosphate. sn-Glycerol 3-phosphate + NAD+ <=> Glycerone phosphate + NADH + H+ (R00842, EC 1.1.1.94). Catalysed by glycerol-3-phosphate dehydrogenase (NAD(P)+): gpsA (L144_01805).
* sn-Glycerol 3-phosphate <=> Glycerone phosphate. sn-Glycerol 3-phosphate + NADP+ <=> Glycerone phosphate + NADPH + H+ (R00844, EC 1.1.1.94). Catalysed by glycerol-3-phosphate dehydrogenase (NAD(P)+): gpsA.
* sn-Glycerol 3-phosphate <=> Glycerone phosphate. sn-Glycerol 3-phosphate + FAD <=> Glycerone phosphate + FADH2 (R00848, EC 1.1.5.3). Catalysed by glycerol-3-phosphate dehydrogenase: L144_01195.
* sn-Glycerol 3-phosphate <=> 1-Acyl-sn-glycerol 3-phosphate. sn-Glycerol 3-phosphate + Acyl-CoA <=> 1-Acyl-sn-glycerol 3-phosphate + CoA (R00851, EC 2.3.1.15). Catalysed by glycerol-3-phosphate O-acyltransferase: L144_01605.
* D-Fructose 6-phosphate <=> D-Fructose 1,6-bisphosphate. ATP + D-Fructose 6-phosphate <=> ADP + D-Fructose 1,6-bisphosphate (R00756, EC 2.7.1.11). Catalysed by 6-phosphofructokinase 1: L144_03575.
* D-Fructose 1,6-bisphosphate <=> Glycerone phosphate + D-Glyceraldehyde 3-phosphate (R01068, EC 4.1.2.13). Catalysed by fructose-bisphosphate aldolase, class II: L144_02170.
* D-Glyceraldehyde 3-phosphate <=> Glycerone phosphate (R01015, EC 5.3.1.1). Catalysed by triosephosphate isomerase (TIM): tpiA (L144_00275).
* D-Glyceraldehyde 3-phosphate <=> 3-Phospho-D-glyceroyl phosphate. D-Glyceraldehyde 3-phosphate + Orthophosphate + NAD+ <=> 3-Phospho-D-glyceroyl phosphate + NADH + H+ (R01061, EC 1.2.1.12). Catalysed by glyceraldehyde 3-phosphate dehydrogenase (phosphorylating): L144_00285.
* D-Ribose 5-phosphate <=> 5-Phospho-alpha-D-ribose 1-diphosphate. ATP + D-Ribose 5-phosphate <=> AMP + 5-Phospho-alpha-D-ribose 1-diphosphate (R01049, EC 2.7.6.1). Catalysed by ribose-phosphate pyrophosphokinase: L144_02660.
* D-Ribose 5-phosphate <=> D-Ribulose 5-phosphate (R01056, EC 5.3.1.6). Catalysed by ribose 5-phosphate isomerase A: L144_03225.
* D-Fructose 6-phosphate <=> D-Fructose 1,6-bisphosphate. Diphosphate + D-Fructose 6-phosphate <=> Orthophosphate + D-Fructose 1,6-bisphosphate (R00764, EC 2.7.1.90). Catalysed by diphosphate-dependent phosphofructokinase: L144_00105.
* L-Arginine <=> L-Citrulline. L-Arginine + H2O <=> L-Citrulline + Ammonia (R00552, EC 3.5.3.6). Catalysed by arginine deiminase: L144_04145.
* D-Glucose 1-phosphate <=> alpha-D-Glucose 6-phosphate (R00959, EC 5.4.2.2). Catalysed by phosphoglucomutase: L144_00025.
* alpha-D-Glucose 6-phosphate <=> beta-D-Glucose 6-phosphate (R02739, EC 5.3.1.9). Catalysed by glucose-6-phosphate isomerase: pgi (L144_03595).
* beta-D-Glucose 6-phosphate <=> D-Glucono-1,5-lactone 6-phosphate. beta-D-Glucose 6-phosphate + NADP+ <=> D-Glucono-1,5-lactone 6-phosphate + NADPH + H+ (R02736, EC 1.1.1.363, 1.1.1.49). Catalysed by glucose-6-phosphate 1-dehydrogenase: L144_03120.
* D-Glucono-1,5-lactone 6-phosphate <=> 6-Phospho-D-gluconate. D-Glucono-1,5-lactone 6-phosphate + H2O <=> 6-Phospho-D-gluconate (R02035, EC 3.1.1.31). Catalysed by 6-phosphogluconolactonase: L144_01090.
* 6-Phospho-D-gluconate <=> D-Ribulose 5-phosphate. 6-Phospho-D-gluconate + NADP+ <=> D-Ribulose 5-phosphate + CO2 + NADPH + H+ (R01528, EC 1.1.1.44). Catalysed by 6-phosphogluconate dehydrogenase: L144_02745.
* 6-Phospho-D-gluconate <=> D-Ribulose 5-phosphate. 6-Phospho-D-gluconate + NAD+ <=> D-Ribulose 5-phosphate + CO2 + NADH + H+ (R10221, EC 1.1.1.343). Catalysed by 6-phosphogluconate dehydrogenase: L144_02745.
* beta-D-Glucose 6-phosphate <=> D-Glucono-1,5-lactone 6-phosphate. beta-D-Glucose 6-phosphate + NAD+ <=> D-Glucono-1,5-lactone 6-phosphate + NADH + H+ (R10907, EC 1.1.1.363). Catalysed by glucose-6-phosphate 1-dehydrogenase: L144_03120.
* alpha-D-Glucose 6-phosphate <=> beta-D-Fructose 6-phosphate (R02740, EC 5.3.1.9). Catalysed by glucose-6-phosphate isomerase: pgi.
* alpha-D-Glucose 6-phosphate <=> D-Fructose 6-phosphate (R13199, EC 5.3.1.9). Catalysed by glucose-6-phosphate isomerase: pgi.
* D-Glucose 1-phosphate <=> D-Glucose 6-phosphate (R08639, EC 5.4.2.2). Catalysed by phosphoglucomutase: L144_00025.
* D-Glucose 6-phosphate <=> D-Fructose 6-phosphate (R00771, EC 5.3.1.9). Catalysed by glucose-6-phosphate isomerase: pgi.
* 1D-myo-Inositol 3-phosphate <=> myo-Inositol. 1D-myo-Inositol 3-phosphate + H2O <=> myo-Inositol + Orthophosphate (R01187, EC 3.1.3.25). Catalysed by myo-inositol-1(or 4)-monophosphatase: L144_02555.
* Starch <=> D-Glucose 1-phosphate. Starch + Orthophosphate <=> Amylose + D-Glucose 1-phosphate (R02111, EC 2.4.1.1). Catalysed by 4-alpha-glucanotransferase: L144_00815.
* AMP <=> ADP. ATP + AMP <=> 2 ADP (R00127, EC 2.7.4.3). Catalysed by adenylate kinase: L144_02045.
* (S)-Lactate <=> Pyruvate. (S)-Lactate + NAD+ <=> Pyruvate + NADH + H+ (R00703, EC 1.1.1.27). Catalysed by L-lactate dehydrogenase: L144_00435.
* Apo-[acyl-carrier protein] <=> Acyl-carrier protein. CoA + Apo-[acyl-carrier protein] <=> Adenosine 3',5'-bisphosphate + Acyl-carrier protein (R01625, EC 2.7.8.7). Catalysed by holo-[acyl-carrier protein] synthase: L144_00055.
* UDP-glucose <=> D-Glucose 1-phosphate. UTP + D-Glucose 1-phosphate <=> Diphosphate + UDP-glucose (R00289, EC 2.7.7.9). Catalysed by UTP--glucose-1-phosphate uridylyltransferase: L144_00015, L144_01015.

The pathway described above: Biosynthesis of secondary metabolites - Borreliella burgdorferi CA382
KEGG pathway bbur01110
Class: Pathway map
